Cardiolipin Biosynthesis CL(13:0/i-19:0/i-22:0/25:0) (SMP0198633)

Organism: Homo sapiens
Category: Metabolic

Summary:
Cardiolipin (CL) is an important component of the inner mitochondrial membrane where it constitutes about 20% of the total lipid composition. It is essential for the optimal function of numerous enzymes that are involved in mitochondrial energy metabolism (Wikipedia). Cardiolipin biosynthesis occurs mainly in the mitochondria, but there also exists an alternative synthesis route for CDP-diacylglycerol that takes place in the endoplasmic reticulum. This second route may supplement this pathway. All membrane-localized enzymes are coloured dark green in the image. First, dihydroxyacetone phosphate (or glycerone phosphate) from glycolysis is used by the cytosolic enzyme glycerol-3-phosphate dehydrogenase [NAD(+)] to synthesize sn-glycerol 3-phosphate. Second, the mitochondrial outer membrane enzyme glycerol-3-phosphate acyltransferase esterifies an acyl-group to the sn-1 position of sn-glycerol 3-phosphate to form 1-acyl-sn-glycerol 3-phosphate (lysophosphatidic acid or LPA). Third, the enzyme 1-acyl-sn-glycerol-3-phosphate acyltransferase converts LPA into phosphatidic acid (PA or 1,2-diacyl-sn-glycerol 3-phosphate) by esterifying an acyl-group to the sn-2 position of the glycerol backbone. PA is then transferred to the inner mitochondrial membrane to continue cardiolipin synthesis. Fourth, magnesium-dependent phosphatidate cytidylyltransferase catalyzes the conversion of PA into CDP-diacylglycerol. Fifth, CDP-diacylglycerol--glycerol-3-phosphate 3-phosphatidyltransferase synthesizes phosphatidylglycerophosphate (PGP). Sixth, phosphatidylglycerophosphatase and protein-tyrosine phosphatase dephosphorylates PGP to form phosphatidylglycerol (PG). Last, cardiolipin synthase catalyzes the synthesis of cardiolipin by transferring a phosphatidyl group from a second CDP-diacylglycerol to PG. It requires a divalent metal cation cofactor.

References:
PMID 16678169, PMID 21173190, PMID 22409430, PMID 18238778, PMID 16460752, PMID 24549054, PMID 7772607, PMID 14702039, PMID 17974005